A KEGG organism pathway
Organism: Lacticaseibacillus paracasei subsp. paracasei (Prokaryotes > Bacteria > Bacilli > Lacticaseibacillus)
Derived from the reference map by orthology, which does not show that the pathway is active here.

[Reaction sequence 1]
1) L-Aspartate => 4-Phospho-L-aspartate. ATP + L-Aspartate <=> ADP + 4-Phospho-L-aspartate (R00480, EC 2.7.2.4). Catalysed by aspartate kinase: LBPC_0085, LBPC_2088.
2) 4-Phospho-L-aspartate => L-Aspartate 4-semialdehyde. L-Aspartate 4-semialdehyde + Orthophosphate + NADP+ <=> 4-Phospho-L-aspartate + NADPH + H+ (R02291, EC 1.2.1.11). Catalysed by aspartate-semialdehyde dehydrogenase: LBPC_0087.
3) L-Aspartate 4-semialdehyde => (2S,4S)-4-Hydroxy-2,3,4,5-tetrahydrodipicolinate. L-Aspartate 4-semialdehyde + Pyruvate <=> (2S,4S)-4-Hydroxy-2,3,4,5-tetrahydrodipicolinate + H2O (R10147, EC 4.3.3.7). Catalysed by 4-hydroxy-tetrahydrodipicolinate synthase: LBPC_0080.
4) (2S,4S)-4-Hydroxy-2,3,4,5-tetrahydrodipicolinate => 2,3,4,5-Tetrahydrodipicolinate. 2,3,4,5-Tetrahydrodipicolinate + NAD+ + H2O <=> (2S,4S)-4-Hydroxy-2,3,4,5-tetrahydrodipicolinate + NADH + H+ (R04198, EC 1.17.1.8). Catalysed by 4-hydroxy-tetrahydrodipicolinate reductase: LBPC_0079. Alternatively: 2,3,4,5-Tetrahydrodipicolinate + NADP+ + H2O <=> (2S,4S)-4-Hydroxy-2,3,4,5-tetrahydrodipicolinate + NADPH + H+ (R04199, EC 1.17.1.8). Catalysed by 4-hydroxy-tetrahydrodipicolinate reductase: LBPC_0079.
5) 2,3,4,5-Tetrahydrodipicolinate => N-Acetyl-L-2-amino-6-oxopimelate. 2,3,4,5-Tetrahydrodipicolinate + Acetyl-CoA + H2O <=> N-Acetyl-L-2-amino-6-oxopimelate + CoA (R04364, EC 2.3.1.89). Catalysed by tetrahydrodipicolinate N-acetyltransferase: LBPC_0083.
6) N-Acetyl-L-2-amino-6-oxopimelate => N6-Acetyl-LL-2,6-diaminoheptanedioate. N6-Acetyl-LL-2,6-diaminoheptanedioate + 2-Oxoglutarate <=> N-Acetyl-L-2-amino-6-oxopimelate + L-Glutamate (R04467, EC 2.6.1.-). Catalysed by aminotransferase: LBPC_0759, LBPC_2093.
7) N6-Acetyl-LL-2,6-diaminoheptanedioate => LL-2,6-Diaminoheptanedioate. N6-Acetyl-LL-2,6-diaminoheptanedioate + H2O <=> Acetate + LL-2,6-Diaminoheptanedioate (R02733, EC 3.5.1.47). Catalysed by N-acetyldiaminopimelate deacetylase: LBPC_0082.
8) LL-2,6-Diaminoheptanedioate <=> meso-2,6-Diaminoheptanedioate (R02735, EC 5.1.1.7). Catalysed by diaminopimelate epimerase: LBPC_0086.
9) meso-2,6-Diaminoheptanedioate => L-Lysine. meso-2,6-Diaminoheptanedioate <=> L-Lysine + CO2 (R00451, EC 4.1.1.20). Catalysed by diaminopimelate decarboxylase: LBPC_0084.

[Reaction sequence 2]
1) 5-Phospho-alpha-D-ribose 1-diphosphate => 1-(5-Phospho-D-ribosyl)-ATP. 1-(5-Phospho-D-ribosyl)-ATP + Diphosphate <=> ATP + 5-Phospho-alpha-D-ribose 1-diphosphate (R01071, EC 2.4.2.17). Catalysed by ATP phosphoribosyltransferase: LBPC_1357; ATP phosphoribosyltransferase regulatory subunit: LBPC_1358.
2) 1-(5-Phospho-D-ribosyl)-ATP => Phosphoribosyl-AMP. 1-(5-Phospho-D-ribosyl)-ATP + H2O <=> Phosphoribosyl-AMP + Diphosphate (R04035, EC 3.6.1.31). Catalysed by phosphoribosyl-ATP pyrophosphohydrolase: LBPC_1350.
3) Phosphoribosyl-AMP => 5-(5-Phospho-D-ribosylaminoformimino)-1-(5-phosphoribosyl)-imidazole-4-carboxamide. Phosphoribosyl-AMP + H2O <=> 5-(5-Phospho-D-ribosylaminoformimino)-1-(5-phosphoribosyl)-imidazole-4-carboxamide (R04037, EC 3.5.4.19). Catalysed by phosphoribosyl-AMP cyclohydrolase: LBPC_1351.
4) 5-(5-Phospho-D-ribosylaminoformimino)-1-(5-phosphoribosyl)-imidazole-4-carboxamide <=> N-(5'-Phospho-D-1'-ribulosylformimino)-5-amino-1-(5''-phospho-D-ribosyl)-4-imidazolecarboxamide (R04640, EC 5.3.1.16). Catalysed by phosphoribosylformimino-5-aminoimidazole carboxamide ribotide isomerase: LBPC_1353.
5) N-(5'-Phospho-D-1'-ribulosylformimino)-5-amino-1-(5''-phospho-D-ribosyl)-4-imidazolecarboxamide => D-erythro-1-(Imidazol-4-yl)glycerol 3-phosphate. N-(5'-Phospho-D-1'-ribulosylformimino)-5-amino-1-(5''-phospho-D-ribosyl)-4-imidazolecarboxamide + L-Glutamine <=> D-erythro-1-(Imidazol-4-yl)glycerol 3-phosphate + 1-(5'-Phosphoribosyl)-5-amino-4-imidazolecarboxamide + L-Glutamate (R04558, EC 4.3.2.10). Catalysed by imidazole glycerol-phosphate synthase subunit HisF: LBPC_1352; imidazole glycerol-phosphate synthase subunit HisH: LBPC_1354.
6) D-erythro-1-(Imidazol-4-yl)glycerol 3-phosphate => 3-(Imidazol-4-yl)-2-oxopropyl phosphate. D-erythro-1-(Imidazol-4-yl)glycerol 3-phosphate <=> 3-(Imidazol-4-yl)-2-oxopropyl phosphate + H2O (R03457, EC 4.2.1.19). Catalysed by imidazoleglycerol-phosphate dehydratase: LBPC_1355.
7) 3-(Imidazol-4-yl)-2-oxopropyl phosphate => L-Histidinol phosphate. L-Histidinol phosphate + 2-Oxoglutarate <=> 3-(Imidazol-4-yl)-2-oxopropyl phosphate + L-Glutamate (R03243, EC 2.6.1.9). Catalysed by histidinol-phosphate aminotransferase: LBPC_1349, LBPC_1359.
8) L-Histidinol phosphate => L-Histidinol. L-Histidinol phosphate + H2O <=> L-Histidinol + Orthophosphate (R03013, EC 3.1.3.15). Catalysed by histidinol-phosphatase (PHP family): LBPC_1130.
9) L-Histidinol => L-Histidinal. L-Histidinol + NAD+ <=> L-Histidinal + NADH + H+ (R03012, EC 1.1.1.23). Catalysed by histidinol dehydrogenase: LBPC_1356.
10) L-Histidinal => L-Histidine. L-Histidinal + H2O + NAD+ <=> L-Histidine + NADH + H+ (R01163, EC 1.1.1.23). Catalysed by histidinol dehydrogenase: LBPC_1356.

[Reaction sequence 3]
1) Glycerone phosphate <=> D-Glyceraldehyde 3-phosphate. D-Glyceraldehyde 3-phosphate <=> Glycerone phosphate (R01015, EC 5.3.1.1). Catalysed by triosephosphate isomerase (TIM): LBPC_0908.
2) D-Glyceraldehyde 3-phosphate <=> 3-Phospho-D-glyceroyl phosphate. D-Glyceraldehyde 3-phosphate + Orthophosphate + NAD+ <=> 3-Phospho-D-glyceroyl phosphate + NADH + H+ (R01061, EC 1.2.1.12). Catalysed by glyceraldehyde 3-phosphate dehydrogenase (phosphorylating): LBPC_0906.
3) 3-Phospho-D-glyceroyl phosphate <=> 3-Phospho-D-glycerate. ATP + 3-Phospho-D-glycerate <=> ADP + 3-Phospho-D-glyceroyl phosphate (R01512, EC 2.7.2.3). Catalysed by phosphoglycerate kinase: LBPC_0907.
4) 3-Phospho-D-glycerate <=> 2-Phospho-D-glycerate. 2-Phospho-D-glycerate <=> 3-Phospho-D-glycerate (R01518, EC 5.4.2.11). Catalysed by 2,3-bisphosphoglycerate-dependent phosphoglycerate mutase: LBPC_1623, LBPC_2070, LBPC_2266.
5) 2-Phospho-D-glycerate <=> Phosphoenolpyruvate. 2-Phospho-D-glycerate <=> Phosphoenolpyruvate + H2O (R00658, EC 4.2.1.11). Catalysed by enolase 1/2/3: LBPC_0909.
6) Phosphoenolpyruvate => Pyruvate. ATP + Pyruvate <=> ADP + Phosphoenolpyruvate (R00200, EC 2.7.1.40). Catalysed by pyruvate kinase: LBPC_1287.

[Reaction sequence 4]
1) L-Aspartate => 4-Phospho-L-aspartate. Reaction R00480 (LBPC_0085, LBPC_2088), as in step 1 of reaction sequence 1.
2) 4-Phospho-L-aspartate => L-Aspartate 4-semialdehyde. Reaction R02291 (LBPC_0087), as in step 2 of reaction sequence 1.
3) L-Aspartate 4-semialdehyde => L-Homoserine. L-Homoserine + NAD+ <=> L-Aspartate 4-semialdehyde + NADH + H+ (R01773, EC 1.1.1.3). Catalysed by homoserine dehydrogenase: LBPC_2087. Alternatively: L-Homoserine + NADP+ <=> L-Aspartate 4-semialdehyde + NADPH + H+ (R01775, EC 1.1.1.3). Catalysed by homoserine dehydrogenase: LBPC_2087.
4) L-Homoserine => O-Phospho-L-homoserine. ATP + L-Homoserine <=> ADP + O-Phospho-L-homoserine (R01771, EC 2.7.1.39). Catalysed by homoserine kinase: LBPC_2085.
5) O-Phospho-L-homoserine => L-Threonine. O-Phospho-L-homoserine + H2O <=> L-Threonine + Orthophosphate (R01466, EC 4.2.3.1). Catalysed by threonine synthase: LBPC_2086.

[Reaction sequence 5]
1) D-Ribulose 5-phosphate + Formaldehyde <=> D-arabino-Hex-3-ulose 6-phosphate (R05338, EC 4.1.2.43). Catalysed by 3-hexulose-6-phosphate synthase: LBPC_0348.
2) D-arabino-Hex-3-ulose 6-phosphate <=> D-Fructose 6-phosphate (R05339, EC 5.3.1.27). Catalysed by 6-phospho-3-hexuloisomerase: LBPC_0349.
3) D-Fructose 6-phosphate <=> D-Fructose 1,6-bisphosphate. ATP + D-Fructose 6-phosphate <=> ADP + D-Fructose 1,6-bisphosphate (R00756, EC 2.7.1.11). Catalysed by 6-phosphofructokinase 1: LBPC_1286.
4) D-Fructose 1,6-bisphosphate <=> D-Glyceraldehyde 3-phosphate. D-Fructose 1,6-bisphosphate <=> Glycerone phosphate + D-Glyceraldehyde 3-phosphate (R01068, EC 4.1.2.13). Catalysed by fructose-bisphosphate aldolase, class II: LBPC_0329, LBPC_0398.

[Reaction sequence 6]
1) L-Glutamate => L-Glutamyl 5-phosphate. ATP + L-Glutamate <=> ADP + L-Glutamyl 5-phosphate (R00239, EC 2.7.2.11). Catalysed by glutamate 5-kinase: LBPC_2276.
2) L-Glutamyl 5-phosphate => L-Glutamate 5-semialdehyde. L-Glutamate 5-semialdehyde + Orthophosphate + NADP+ <=> L-Glutamyl 5-phosphate + NADPH + H+ (R03313, EC 1.2.1.41). Catalysed by glutamate-5-semialdehyde dehydrogenase: LBPC_2275.
3) L-Glutamate 5-semialdehyde => (S)-1-Pyrroline-5-carboxylate. L-Glutamate 5-semialdehyde <=> (S)-1-Pyrroline-5-carboxylate + H2O (R03314). Non-enzymatic.
4) (S)-1-Pyrroline-5-carboxylate => L-Proline. L-Proline + NADP+ <=> (S)-1-Pyrroline-5-carboxylate + NADPH + H+ (R01251, EC 1.5.1.2). Catalysed by pyrroline-5-carboxylate reductase: LBPC_1724.

[Reaction sequence 7]
1) L-Serine => O-Acetyl-L-serine. L-Serine + Acetyl-CoA <=> O-Acetyl-L-serine + CoA (R00586, EC 2.3.1.30). Catalysed by serine O-acetyltransferase: LBPC_0445.
2) O-Acetyl-L-serine + Hydrogen sulfide => L-Cysteine. O-Acetyl-L-serine + Hydrogen sulfide <=> L-Cysteine + Acetate (R00897, EC 2.5.1.47). Catalysed by cysteine synthase: LBPC_0446.

[Reaction sequence 8 (genes listed for only part of it)]
1) L-Aspartate => 4-Phospho-L-aspartate. Reaction R00480 (LBPC_0085, LBPC_2088), as in step 1 of reaction sequence 1.
2) 4-Phospho-L-aspartate => L-Aspartate 4-semialdehyde. Reaction R02291 (LBPC_0087), as in step 2 of reaction sequence 1.
3) L-Aspartate 4-semialdehyde => L-Homoserine. Reaction R01773 (LBPC_2087), as in step 3 of reaction sequence 4. Alternatively: Reaction R01775 (LBPC_2087), as in step 3 of reaction sequence 4.
4) L-Homoserine => O-Succinyl-L-homoserine. Reaction R01777. No gene is listed for this step.
5) O-Succinyl-L-homoserine => L-Cystathionine. Reaction R03260. No gene is listed for this step.
6) From the product of step 3: L-Homoserine => O-Phospho-L-homoserine. Reaction R01771 (LBPC_2085), as in step 4 of reaction sequence 4.
7) O-Phospho-L-homoserine => L-Cystathionine. Reaction R13363. No gene is listed for this step.
8) L-Cystathionine => L-Homocysteine. L-Cystathionine + H2O <=> L-Homocysteine + Ammonia + Pyruvate (R01286, EC 4.4.1.13). Catalysed by cysteine-S-conjugate beta-lyase: LBPC_0517; cysteine-S-conjugate beta-lyase: LBPC_0288, LBPC_0834.
9) L-Homocysteine => L-Methionine. 5-Methyltetrahydropteroyltri-L-glutamate + L-Homocysteine <=> Tetrahydropteroyltri-L-glutamate + L-Methionine (R04405, EC 2.1.1.14). Catalysed by 5-methyltetrahydropteroyltriglutamate--homocysteine methyltransferase: LBPC_0539.

[Reaction sequence 9 (genes listed for only part of it)]
1) Chorismate => Anthranilate. Reaction R00985 or R00986. No gene is listed for this step.
2) Anthranilate => N-(5-Phospho-D-ribosyl)anthranilate. N-(5-Phospho-D-ribosyl)anthranilate + Diphosphate <=> Anthranilate + 5-Phospho-alpha-D-ribose 1-diphosphate (R01073, EC 2.4.2.18). Catalysed by anthranilate phosphoribosyltransferase: LBPC_0064.
3) N-(5-Phospho-D-ribosyl)anthranilate <=> 1-(2-Carboxyphenylamino)-1-deoxy-D-ribulose 5-phosphate (R03509, EC 5.3.1.24). Catalysed by phosphoribosylanthranilate isomerase: LBPC_0060.
4) 1-(2-Carboxyphenylamino)-1-deoxy-D-ribulose 5-phosphate => Indoleglycerol phosphate. 1-(2-Carboxyphenylamino)-1-deoxy-D-ribulose 5-phosphate <=> Indoleglycerol phosphate + CO2 + H2O (R03508, EC 4.1.1.48). Catalysed by indole-3-glycerol phosphate synthase: LBPC_0061.
5) Indoleglycerol phosphate => L-Tryptophan. L-Serine + Indoleglycerol phosphate <=> L-Tryptophan + D-Glyceraldehyde 3-phosphate + H2O (R02722, EC 4.2.1.20). Catalysed by tryptophan synthase alpha chain: LBPC_0058; tryptophan synthase beta chain: LBPC_0059.

[Reaction sequence 10 (genes listed for only part of it)]
1) L-Methionine => S-Adenosyl-L-methionine. Orthophosphate + Diphosphate + S-Adenosyl-L-methionine <=> ATP + L-Methionine + H2O (R00177, EC 2.5.1.6). Catalysed by S-adenosylmethionine synthetase: LBPC_0819.
2) S-Adenosyl-L-methionine => S-Adenosyl-L-homocysteine. Reaction R10404. No gene is listed for this step.
3) S-Adenosyl-L-homocysteine => S-Ribosyl-L-homocysteine. S-Adenosyl-L-homocysteine + H2O <=> S-Ribosyl-L-homocysteine + Adenine (R00194, EC 3.2.2.9). Catalysed by adenosylhomocysteine nucleosidase: LBPC_1220.
4) S-Ribosyl-L-homocysteine => L-Homocysteine. S-Ribosyl-L-homocysteine <=> (S)-4,5-Dihydroxypentane-2,3-dione + L-Homocysteine (R01291, EC 4.4.1.21). Catalysed by S-ribosylhomocysteine lyase: LBPC_0694.
5) L-Homocysteine => L-Cystathionine. Reaction R10305. No gene is listed for this step.
6) L-Cystathionine => L-Cysteine. Reaction R01001. No gene is listed for this step.

[Reaction sequence 11 (genes listed for only part of it)]
1) Carbamoyl phosphate + L-Ornithine => L-Citrulline. Reaction R01398. No gene is listed for this step.
2) L-Citrulline + L-Aspartate => N-(L-Arginino)succinate. ATP + L-Citrulline + L-Aspartate <=> AMP + Diphosphate + N-(L-Arginino)succinate (R01954, EC 6.3.4.5). Catalysed by argininosuccinate synthase: LBPC_2757.
3) N-(L-Arginino)succinate => L-Arginine + Fumarate. N-(L-Arginino)succinate <=> Fumarate + L-Arginine (R01086, EC 4.3.2.1). Catalysed by argininosuccinate lyase: LBPC_2758.

[Further reactions]
- Pyruvate => (S)-2-Acetolactate. (S)-2-Acetolactate + CO2 <=> 2 Pyruvate (R00226, EC 2.2.1.6). Catalysed by acetolactate synthase I/II/III large subunit: LBPC_1800.
- 3-Methyl-2-oxobutanoic acid <=> L-Valine. L-Valine + 2-Oxoglutarate <=> 3-Methyl-2-oxobutanoic acid + L-Glutamate (R01214, EC 2.6.1.42). Catalysed by branched-chain amino acid aminotransferase: LBPC_1980.
- 2-Oxobutanoate => (S)-2-Aceto-2-hydroxybutanoate. Pyruvate + 2-Oxobutanoate <=> (S)-2-Aceto-2-hydroxybutanoate + CO2 (R08648, EC 2.2.1.6). Catalysed by acetolactate synthase I/II/III large subunit: LBPC_1800.
- (S)-3-Methyl-2-oxopentanoic acid <=> L-Isoleucine. L-Isoleucine + 2-Oxoglutarate <=> (S)-3-Methyl-2-oxopentanoic acid + L-Glutamate (R02199, EC 2.6.1.42). Catalysed by branched-chain amino acid aminotransferase: LBPC_1980.
- N-Succinyl-LL-2,6-diaminoheptanedioate => LL-2,6-Diaminoheptanedioate. N-Succinyl-LL-2,6-diaminoheptanedioate + H2O <=> Succinate + LL-2,6-Diaminoheptanedioate (R02734, EC 3.5.1.18). Catalysed by succinyl-diaminopimelate desuccinylase: LBPC_1101, LBPC_1708.
- L-Threonine => 2-Oxobutanoate. L-Threonine <=> 2-Oxobutanoate + Ammonia (R00996, EC 4.3.1.19). Catalysed by threonine dehydratase: LBPC_2115.
- D-Xylulose 5-phosphate <=> D-Ribulose 5-phosphate. D-Ribulose 5-phosphate <=> D-Xylulose 5-phosphate (R01529, EC 5.1.3.1). Catalysed by ribulose-phosphate 3-epimerase: LBPC_1544.
- D-Ribulose 5-phosphate <=> D-Ribose 5-phosphate. D-Ribose 5-phosphate <=> D-Ribulose 5-phosphate (R01056, EC 5.3.1.6). Catalysed by ribose 5-phosphate isomerase A: LBPC_2245, LBPC_2649, LBPC_2692.
- Chorismate <=> Prephenate (R01715, EC 5.4.99.5). Catalysed by chorismate mutase: LBPC_0982.
- Phenylpyruvate => L-Phenylalanine. L-Phenylalanine + 2-Oxoglutarate <=> Phenylpyruvate + L-Glutamate (R00694, EC 2.6.1.9). Catalysed by histidinol-phosphate aminotransferase: LBPC_1349, LBPC_1359.
- 3-(4-Hydroxyphenyl)pyruvate => L-Tyrosine. L-Tyrosine + 2-Oxoglutarate <=> 3-(4-Hydroxyphenyl)pyruvate + L-Glutamate (R00734, EC 2.6.1.9). Catalysed by histidinol-phosphate aminotransferase: LBPC_1349, LBPC_1359.
- D-Ribose 5-phosphate => 5-Phospho-alpha-D-ribose 1-diphosphate. ATP + D-Ribose 5-phosphate <=> AMP + 5-Phospho-alpha-D-ribose 1-diphosphate (R01049, EC 2.7.6.1). Catalysed by ribose-phosphate pyrophosphokinase: LBPC_2533, LBPC_2822.
- Pyruvate => Oxaloacetate. ATP + Pyruvate + HCO3- <=> ADP + Orthophosphate + Oxaloacetate (R00344, EC 6.4.1.1). Catalysed by pyruvate carboxylase: LBPC_1247.
- L-Aspartate => L-Asparagine. ATP + L-Aspartate + L-Glutamine + H2O <=> AMP + Diphosphate + L-Asparagine + L-Glutamate (R00578, EC 6.3.5.4). Catalysed by asparagine synthase (glutamine-hydrolysing): LBPC_2097.
- L-Glutamate => L-Glutamine. ATP + L-Glutamate + Ammonia <=> ADP + Orthophosphate + L-Glutamine (R00253, EC 6.3.1.2). Catalysed by glutamine synthetase: LBPC_0405, LBPC_1574.
- L-Glutamine => L-Glutamate. 2 L-Glutamate + NADP+ <=> L-Glutamine + 2-Oxoglutarate + NADPH + H+ (R00114, EC 1.4.1.13). Catalysed by glutamate synthase (NADPH) large chain: LBPC_2507; glutamate synthase (NADPH) small chain: LBPC_2506.
- Glycine <=> L-Serine. 5,10-Methylenetetrahydrofolate + Glycine + H2O <=> Tetrahydrofolate + L-Serine (R00945, EC 2.1.2.1). Catalysed by glycine hydroxymethyltransferase: LBPC_1082.
- L-Serine => Pyruvate. L-Serine <=> Pyruvate + Ammonia (R00220, EC 4.3.1.17, 4.3.1.19). Catalysed by L-serine dehydratase: LBPC_1123, LBPC_1124; threonine dehydratase: LBPC_2115.
- (S)-1-Pyrroline-5-carboxylate => L-Proline. L-Proline + NAD+ <=> (S)-1-Pyrroline-5-carboxylate + NADH + H+ (R01248, EC 1.5.1.2). Catalysed by pyrroline-5-carboxylate reductase: LBPC_1724.
- O-Phospho-L-serine => L-Cysteine. O-Phospho-L-serine + Hydrogen sulfide <=> L-Cysteine + Orthophosphate (R07274, EC 2.5.1.47). Catalysed by cysteine synthase: LBPC_0446.
- L-Histidinol => L-Histidine. L-Histidinol + 2 NAD+ + H2O <=> L-Histidine + 2 NADH + 2 H+ (R01158, EC 1.1.1.23). Catalysed by histidinol dehydrogenase: LBPC_1356.
- L-Leucine <=> 4-Methyl-2-oxopentanoate. L-Leucine + 2-Oxoglutarate <=> 4-Methyl-2-oxopentanoate + L-Glutamate (R01090, EC 2.6.1.42). Catalysed by branched-chain amino acid aminotransferase: LBPC_1980.

The pathway described above: Biosynthesis of amino acids - Lacticaseibacillus paracasei subsp. paracasei
KEGG pathway lpap01230
Class: Pathway map

[Modules complete in this genome]
- Cysteine biosynthesis, serine => cysteine (M00021)
- Histidine biosynthesis, PRPP => histidine (M00026)
- Formaldehyde assimilation, ribulose monophosphate pathway (M00345)
- Glycolysis, core module involving three-carbon compounds (M00002)
- PRPP biosynthesis, ribose-5P => PRPP (M00005)
- Lysine biosynthesis, acetyl-DAP pathway, aspartate => lysine (M00525)
- Proline biosynthesis, glutamate => proline (M00015)
- Threonine biosynthesis, aspartate => homoserine => threonine (M00018)
- Pentose phosphate pathway, archaea, fructose-6P => ribose-5P (M00580)
